Glycine, serine, alanine and threonine metabolism in Homo sapiens
Subsystem of reconC (resendislab/Modeling_Heterogeneity_Cancer_Metabolism_MICOM), a genome-scale metabolic model of Homo sapiens. It holds 12 reactions and 7 genes.

1. Aminoacetone:oxygen oxidoreductase(deaminating)(flavin-containing), EC 1.4.3.6
   water + dioxygen + ammonioacetone → hydrogen peroxide + ammonium + methylglyoxal  (cytoplasm)
   Genes: AOC3
   Evidence: PMID 10328770, 12878330

2. choline dehydrogenase (FAD acceptor), mitochondrial, EC 1.1.99.1
   FAD + choline → FADH2(2-) + betaine aldehyde  (mitochondrion)
   Genes: CHDH
   Evidence: PMID 15321791

3. betaine-aldehyde dehydrogenase, mitochondrial, EC 1.2.1.8
   water + NAD(1-) + betaine aldehyde → 2 proton + NADH(2-) + glycine betaine  (mitochondrion)
   Evidence: PMID 15321791

4. glycine hydroxymethyltransferase, reversible, EC 2.1.2.1
   (6S)-5,6,7,8-tetrahydrofolate(2-) + L-serine ⇌ water + glycine + (6R)-5,10-methylenetetrahydrofolate(2-)  (cytoplasm)
   Genes: SHMT1
   Evidence: PMID 8505317, 8611185, 9038835

5. glycine C-acetyltransferase, EC 2.3.1.29
   acetyl-CoA(4-) + glycine ⇌ coenzyme A(4-) + L-2-amino-3-oxobutanoic acid  (mitochondrion)
   Genes: GCAT
   Evidence: PMID 10712613

6. L-2-amino-3-oxobutanoate decarboxylation, mitochondrial  (spontaneous), EC 1.1.1.381
   proton + L-2-amino-3-oxobutanoic acid → carbon dioxide + ammonioacetone  (mitochondrion)
   Evidence: PMID 12097150
   Note: Spontaneous reaction

7. glycine oxidase, perixosomal, EC 1.4.3.19, 1.4.3.3
   dioxygen + water + glycine → hydrogen peroxide + glyoxylate + ammonium  (peroxisome)
   Evidence: PMID 9038835

8. L-Serine hydro-lyase, EC 4.3.1.17
   L-serine → water + 2-aminoacrylic acid  (cytoplasm)
   Genes: SDS
   Evidence: PMID 2674117

9. 2-Aminoacrylate hydrolysis, EC 4.3.1.17
   water + 2-aminoacrylic acid → ammonium + pyruvate  (cytoplasm)
   Genes: SDS
   Evidence: PMID 500639
   Note: SAB see PMID 500639: this reaction is spontaneous

10. serine-pyruvate aminotransferase (irreversible), peroxisomal, EC 2.6.1.44
   pyruvate + L-serine → L-alanine + 3-hydroxypyruvate  (peroxisome)
   Genes: AGXT
   Evidence: PMID 10960483, 9783918

11. L-threonine deaminase, EC 4.3.1.19
   L-threonine → ammonium + 2-oxobutanoate  (cytoplasm)
   Genes: SDS or SDSL
   Evidence: PMID 12361482
   Note: Previous EC number: 4.2.1.16. New EC number 4.3.1.19. Can't enter this....

12. 2-Oxobutanoate dehydrogenase, cytosolic, EC 1.2.7.2
   NAD(1-) + 2-oxobutanoate + coenzyme A(4-) → NADH(2-) + carbon dioxide + propionyl-CoA(4-)  (cytoplasm)
   Note: as shown in Lehninger (4th ed.) for threonine degradation MM

Genes: SDS, AOC3, CHDH, SHMT1, GCAT, AGXT, SDSL